Purine metabolism in an organism or community that the file does not name
Subsystem of SRR9221913.asm1 (Gibbons-Lab/2021_microbiome_course_data), a genome-scale metabolic model of an organism or community that the file does not name. It holds 11 reactions and 6 genes.
The model file names no subsystems; reactions are grouped by the subsystem or pathway that their identifiers have in BiGG, VMH, KEGG or MetaCyc, so a group may be only a fragment of its pathway.

1. DGTP:pyruvate 2-O-phosphotransferase, cytosol (AGPOP), EC 2.7.1.40
   DGDP + H+ + Phosphoenolpyruvate => DGTP + Pyruvate  (cytosol)
   Genes: k141_58_231

2. ANTDR
   ATP + Reduced FMN => DATP + FMN C17H19N4O9P + H2O  (cytosol)
   Genes: k141_27_41

3. AP3S
   ADP + ATP + 4 H+ => P1,P3-Bis(5-adenosyl) triphosphate + Diphosphate  (cytosol)
   Genes: k141_52_349

4. TPHAP
   H2O + P1,P3-Bis(5-adenosyl) triphosphate => ADP + AMP + 5 H+  (cytosol)

5. Deoxyguanosine kinase (DGNSK), EC 2.7.1.113, 2.7.1.145, 2.7.1.74
   ATP + Deoxyguanosine => ADP + DGMP + H+  (cytosol)
   Genes: k141_58_422

6. GDPDPKE
   ATP + GTP + 6 H+ => AMP + PppGpp  (cytosol)
   Genes: k141_11_29

7. PPGPPDPE
   H2O + PppGpp => GTP + 7 H+ + Diphosphate  (cytosol)
   Genes: k141_11_29

8. Nucleoside diphosphate kinase  ATPIDP (NDPK9), EC 2.7.4.6
   ATP + IDP <=> ADP + ITP  (cytosol)
   Genes: k141_58_554

9. R1PI
   2-Deoxy-D-ribose 1-phosphate + 2 H+ <=> 2-deoxy-alpha-D-ribose 1-phosphate  (cytosol)

10. RNTR2_2
   Reduced FMN + GTP => DGTP + FMN C17H19N4O9P + H2O  (cytosol)
   Genes: k141_27_41

11. DATP:pyruvate O2-phosphotransferase Purine metabolism EC:2.7.1.40 (r0280)
   DADP + H+ + Phosphoenolpyruvate => DATP + Pyruvate  (cytosol)
   Genes: k141_58_231

Genes: k141_58_231, k141_27_41, k141_52_349, k141_58_422, k141_11_29, k141_58_554